One subsystem of tarmodooiiiuuu (hongzhonglu/AlphaGEM), a genome-scale metabolic model of Saccharomyces cerevisiae S288C: 8 reactions and 8 genes.

1. aldehyde dehydrogenase (2-phenylethanol, NAD), EC 1.1.1.1
   H+ + NADH + phenylacetaldehyde → 2-phenylethanol + NAD  (mitochondrion)
   Genes: Q09669 or P00332
   Evidence: PMID 12499363

2. phenylpyruvate decarboxylase, EC 4.1.1.43
   H+ + keto-phenylpyruvate → CO2 + phenylacetaldehyde  (cytosol)
   Genes: Q92345
   Evidence: PMID 12902239
   Note: MetaNetX ID curated (PR #220)

3. aldehyde dehydrogenase (2-phenylethanol, NAD), EC 1.1.1.-, 1.1.1.1, 1.1.1.284
   H+ + NADH + phenylacetaldehyde → 2-phenylethanol + NAD  (cytosol)
   Genes: O74540 or P00332
   Evidence: PMID 12702265

4. aldehyde dehydrogenase (2-phenylethanol, NADP), EC 1.1.1.2
   H+ + NADPH + phenylacetaldehyde → 2-phenylethanol + NADP(+)  (cytosol)
   Genes: P78870
   Evidence: PMID 11742541, 12423374

5. aldehyde dehydrogenase (phenylacetaldehyde, NAD), EC 1.2.1.3
   H2O + NAD + phenylacetaldehyde → 2 H+ + NADH + phenylacetic acid  (cytosol)
   Genes: Q9URW9
   Evidence: PMID 8801420

6. 2-phenylacetamide amidohydrolase, EC 3.5.1.4
   H2O + 2-Phenylacetamide ⇌ ammonium + phenylacetic acid  (cytosol)
   Genes: O59805
   Note: added after new annotation (PR #142)

7. R06790
   H+ + phenylacetic acid → 4-hydroxyphenyl acetate  (cytosol)
   Note: metabolites observed in metabolomics data (PR #156) | MetaNetX ID curated (PR #220)

8. D-amino-acid N-acetyltransferase HPA3 (DNT) (EC 2.3.1.36) (EC 2.3.1.48) (Histone and other protein acetyltransferase 3)
   acetyl-CoA + [protein]-L-lysine ⇌ CoA + H+ + [protein]-N(6)-acetyl-L-lysine  (cytosol)
   Genes: P79081
   Note: added after new annotation (PR #142)

Genes: O74540, P00332, Q09669, P78870, Q9URW9, Q92345, O59805, P79081

Subsystem: Phenylalanine metabolism